AGORA2 Helicobacter pylori NQ4060: genome-scale metabolic model of Helicobacter pylori NQ4060 (version 2.01)
AGORA2 reconstructs the metabolism of human-associated microbes: drafts from KBase/ModelSEED refined with the DEMETER pipeline (Heinken et al. 2023, PMID 36658342).

The model has 1276 reactions, 1316 metabolites and 617 genes. Metabolites by compartment: cytoplasm 1092, extracellular 112, periplasm 112.
Reactions are grouped by the subsystem they have in other AGORA2 strains.

Subsystems (reactions, genes):
- Transport, periplasmatic: 216, 0
- Glycerophospholipid metabolism: 151, 33
- Exchange/demand reaction: 126, 108
- Fatty acid synthesis: 99, 6
- Nucleotide interconversion: 51, 28
- Cell wall biosynthesis: 35, 26
- Lipopolysaccharide biosynthesis: 31, 18
- Folate metabolism: 25, 20
- Arginine and proline metabolism: 24, 31
- Glycolysis/gluconeogenesis: 20, 18
- Ubiquinone and other terpenoid-quinone biosynthesis: 19, 8
- Pentose phosphate pathway: 19, 16
- Peptide metabolism: 18, 2
- Xenobiotics metabolism: 18, 9
- Citric acid cycle: 15, 16
- Glycine, serine, alanine, and threonine metabolism: 15, 17
- NAD metabolism: 15, 11
- Terpenoid backbone biosynthesis: 14, 10
- Valine, leucine, and isoleucine metabolism: 13, 7
- Methionine and cysteine metabolism: 13, 12
- Lysine metabolism: 12, 16
- Vitamin B6 metabolism: 12, 14
- Tryptophan metabolism: 12, 20
- Miscellaneous: 12, 20
- Flavonoid, isoflavonoid, and polyphenol metabolism: 12, 8
- CoA synthesis: 11, 10
- Purine synthesis: 11, 6
- Vitamin B2 metabolism: 11, 12
- Purine catabolism: 10, 10
- Vitamin B12 metabolism: 10, 1
- Alanine and aspartate metabolism: 10, 10
- Pyrimidine synthesis: 10, 13
- Phenylalanine metabolism: 10, 12
- Fatty acid oxidation: 9, 5
- Glutathione metabolism: 8, 5
- Aminosugar metabolism: 8, 11
- Biotin metabolism: 8, 8
- Heme synthesis: 8, 6
- Fructose and mannose metabolism: 8, 10
- Pyrimidine catabolism: 7, 6
- Pyruvate metabolism: 7, 14
- Respiration: 7, 7
- Glutamate metabolism: 7, 9
- Thiamine metabolism: 7, 12
- Tyrosine metabolism: 6, 6
- Propanoate metabolism: 6, 8
- Sulfur metabolism: 5, 8
- Pentose and glucuronate interconversions: 5, 6
- Urea cycle: 5, 8
- Nucleotide sugar metabolism: 4, 2
- Phenylpropanoid biosynthesis: 4, 2
- Drug metabolism: 4, 2
- O-glycan degradation: 4, 1
- Beta-alanine metabolism: 3, 4
- Galactose metabolism: 3, 6
- Bile acid metabolism: 3, 1
- Cholesterol metabolism: 3, 2
- Inositol phosphate metabolism: 3, 4
- ROS detoxification: 3, 8
- Zeatin biosynthesis: 2, 2
- Aminobenzoate degradation: 2, 2
- Nucleotide salvage pathway: 2, 3
- N-glycan degradation: 2, 1
- Atrazine degradation: 2, 2
- Oxidative phosphorylation: 2, 3
- Squalene and cholesterol synthesis: 2, 3
- Methane metabolism: 2, 1
- tRNA Charging: 2, 3
- Glyoxylate and dicarboxylate metabolism: 2, 1
- Selenoamino acid metabolism: 2, 2
- Histidine metabolism: 2, 3
- Taurine and hypotaurine metabolism: 2, 4
- Histone phosphorylation: 2, 4
- Limonene and pinene degradation: 2, 2
- Vitamin A metabolism: 2, 2
- Unassigned: 2, 1
- Ascorbate and aldarate metabolism: 1, 2
- Benzoate degradation: 1, 1
- Butanoate metabolism: 1, 2
- Carbon fixation pathways in prokaryotes: 1, 2
- Plant polysaccharide degradation: 1, 1
- Steroid metabolism: 1, 1
- Transport, extracellular: 1, 0
- C5-branched dibasic acid metabolism: 1, 1
- Geraniol degradation: 1, 2
- Tetrahydrobiopterin metabolism: 1, 1
- Sphingolipid metabolism: 1, 2
- Naphthalene degradation: 1, 1
- Cyanoamino acid metabolism: 1, 2
- Isoquinoline alkaloid biosynthesis: 1, 1
- Others: 1, 2
- Bile acid synthesis: 1, 1
- Reactions with no subsystem: 1, 0